Pentose and glucuronate interconversions in Lactiplantibacillus plantarum
Subsystem of Lactobacillus plantarum strain FlyG8.1.1 (Tjmoutinho/Lactobacillus), a genome-scale metabolic model of Lactiplantibacillus plantarum. It holds 13 reactions and 18 genes.
The model file names no subsystems; reactions are grouped by the subsystem or pathway that their identifiers have in BiGG, VMH, KEGG or MetaCyc, so a group may be only a fragment of its pathway.

reaction | equation | compartment | EC | gene rule | PMID
Xylitol:NAD+ 2-oxidoreductase (D-xylulose-forming) | NAD + Xylitol <=> NADH + H+ + D-Lyxulose | cytosol | 1.1.1.9 | 1590_._604_._peg_._69 | -
D-xylose aldose-ketose-isomerase | Xylose <=> D-Lyxulose | cytosol | 5.3.1.5 | 1590_._604_._peg_._2085 | -
ATP:D-ribulose 5-phosphotransferase | ATP + D-Ribulose <=> ADP + H+ + D-Ribulose5-phosphate | cytosol | 2.7.1.16, 2.7.1.47 | 1590_._604_._peg_._2269 or 1590_._604_._peg_._1418 | -
UTP:alpha-D-glucose-1-phosphate uridylyltransferase | UTP + Glucose-1-phosphate <=> PPi + UDP-glucose | cytosol | 2.7.7.9 | 1590_._604_._peg_._654 | -
rxn05122 | H2O + Digalacturonate <=> 2 D-Galacturonate | cytosol | 3.2.1.67 | 1590_._604_._peg_._2943 | -
2-Dehydro-3-deoxy-D-gluconate:NAD+ 5-oxidoreductase | NAD + 2-keto-3-deoxygluconate <=> NADH + H+ + 2,5-Diketo-3-deoxy-D-gluconate | cytosol | 1.1.1.125, 1.1.1.127 | 1590_._604_._peg_._2216 or 1590_._604_._peg_._2216 | -
ATP:L-xylulose 1-phosphotransferase | ATP + L-Lyxulose <=> ADP + H+ + L-Xylulose 1-phosphate | cytosol | 2.7.1.5 | 1590_._604_._peg_._2296 | -
L-xylulose 1-phosphate glycolaldehyde-lyase (glycerone-phosphate-forming) | L-Xylulose 1-phosphate <=> Glycerone-phosphate + Glycolaldehyde | cytosol | 4.1.2.19 | 1590_._604_._peg_._2264 or 1590_._604_._peg_._3192 | -
L-Arabitol:NADP+ 1-oxidoreductase | NADP + L-Lyxitol <=> NADPH + H+ + L-Arabinose | cytosol | 1.1.1.21 | 1590_._604_._peg_._1441 or 1590_._604_._peg_._2125 or 1590_._604_._peg_._3321 | -
L-Arabinose aldose-ketose-isomerase | L-Arabinose <=> L-Ribulose | cytosol | 5.3.1.4 | 1590_._604_._peg_._2267 or 1590_._604_._peg_._504 | -
ATP:L-ribulose 5-phosphotransferase | ATP + L-Ribulose <=> ADP + H+ + L-ribulose-5-phosphate | cytosol | 2.7.1.16 | 1590_._604_._peg_._2269 | -
L-ribulose-5-phosphate 4-epimerase | L-ribulose-5-phosphate <=> D-Xylulose5-phosphate | cytosol | 5.1.3.4 | 1590_._604_._peg_._2268 | -
L-ribulose-5-phosphate 3-epimerase | L-ribulose-5-phosphate <=> L-Xylulose 5-phosphate | cytosol | 5.-.-.-, 5.1.3.1, 5.1.3.22 | 1590_._604_._peg_._2203 or 1590_._604_._peg_._586 | -

Genes: 1590_._604_._peg_._69, 1590_._604_._peg_._2268, 1590_._604_._peg_._2269, 1590_._604_._peg_._1418, 1590_._604_._peg_._2267, 1590_._604_._peg_._504, 1590_._604_._peg_._2085, 1590_._604_._peg_._654, 1590_._604_._peg_._2943, 1590_._604_._peg_._2216, 1590_._604_._peg_._2296, 1590_._604_._peg_._2203, 1590_._604_._peg_._586, 1590_._604_._peg_._1441, 1590_._604_._peg_._2125, 1590_._604_._peg_._3321, 1590_._604_._peg_._2264, 1590_._604_._peg_._3192